Threonine and Lysine Metabolism in Atopobium rimae ATCC 49626
Subsystem of EMBL GEMs Atopobium rimae ATCC 49626, a genome-scale metabolic model of Atopobium rimae ATCC 49626. It holds 12 reactions and 12 genes.
The model file names no subsystems; reactions are grouped by the subsystem or pathway that their identifiers have in BiGG, VMH, KEGG or MetaCyc, so a group may be only a fragment of its pathway.

1. Aspartate kinase, EC 2.7.2.4
   L-Aspartate + ATP ⇌ 4-Phospho-L-aspartate + ADP  (cytosol)
   Genes: ATORI0001_RS01465 [WP_003148592_1]

2. Aspartate-semialdehyde dehydrogenase, EC 1.2.1.11
   L-Aspartate 4-semialdehyde + Nicotinamide adenine dinucleotide phosphate + Phosphate ⇌ 4-Phospho-L-aspartate + H+ + Nicotinamide adenine dinucleotide phosphate - reduced  (cytosol)
   Genes: WP_003148518.1

3. Homoserine dehydrogenase (NADPH), EC 1.1.1.3
   L-Homoserine + Nicotinamide adenine dinucleotide phosphate ⇌ L-Aspartate 4-semialdehyde + H+ + Nicotinamide adenine dinucleotide phosphate - reduced  (cytosol)
   Genes: ATORI0001_RS01470 [WP_003148722_1]

4. Dihydrodipicolinate synthase
   L-Aspartate 4-semialdehyde + Pyruvate → 2,3-Dihydrodipicolinate + H+ + 2 H2O  (cytosol)
   Genes: dapA [WP_003148223_1]

5. Dihydrodipicolinate reductase (NADPH), EC 1.3.1.26
   2,3-Dihydrodipicolinate + H+ + Nicotinamide adenine dinucleotide phosphate - reduced → Nicotinamide adenine dinucleotide phosphate + 2,3,4,5-Tetrahydrodipicolinate  (cytosol)
   Genes: dapB [WP_003148725_1]

6. Tetrahydrodipicolinate succinylase, EC 2.3.1.117
   H2O + Succinyl-CoA + 2,3,4,5-Tetrahydrodipicolinate → Coenzyme A + N-Succinyl-2-L-amino-6-oxoheptanedioate  (cytosol)

7. Succinyldiaminopimelate transaminase, EC 2.6.1.17
   2-Oxoglutarate + N-Succinyl-LL-2,6-diaminoheptanedioate ⇌ L-Glutamate + N-Succinyl-2-L-amino-6-oxoheptanedioate  (cytosol)

8. Homoserine kinase, EC 2.7.1.39
   ATP + L-Homoserine → ADP + H+ + O-Phospho-L-homoserine  (cytosol)
   Genes: thrB [WP_003148791_1]

9. Threonine synthase, EC 4.2.3.1
   H2O + O-Phospho-L-homoserine → Phosphate + L-Threonine  (cytosol)
   Genes: thrC [WP_040324413_1]

10. Succinyl-diaminopimelate desuccinylase, EC 3.5.1.18
   H2O + N-Succinyl-LL-2,6-diaminoheptanedioate → LL-2,6-Diaminoheptanedioate + Succinate  (cytosol)
   Genes: ATORI0001_RS00775 [WP_003148795_1] or ATORI0001_RS06700 [WP_003150287_1] or ATORI0001_RS06430 [WP_003150388_1] or WP_040324659.1

11. Diaminopimelate epimerase, EC 5.1.1.7
   LL-2,6-Diaminoheptanedioate ⇌ Meso-2,6-Diaminoheptanedioate  (cytosol)

12. Diaminopimelate decarboxylase, EC 4.1.1.20
   Meso-2,6-Diaminoheptanedioate + H+ → CO2 + L-Lysine  (cytosol)
   Genes: WP_003148261.1

Genes: WP_003148518.1, ATORI0001_RS01465, WP_003148261.1, dapB, dapA, ATORI0001_RS01470, thrB, ATORI0001_RS00775, ATORI0001_RS06700, ATORI0001_RS06430, WP_040324659.1, thrC